Aminobenzoate degradation in Parabacteroides merdae
Subsystem of 46503.2312 (emmamglass/PATHGENN), a genome-scale metabolic model of Parabacteroides merdae. It holds 3 reactions and 4 genes.
The model file names no subsystems; reactions are grouped by the subsystem or pathway that their identifiers have in BiGG, VMH, KEGG or MetaCyc, so a group may be only a fragment of its pathway.
Identifiers like vei:Veis_0353 are KEGG genes, often of other species, which seem to stand in for this genome's matching genes.

reaction | equation | compartment | EC | gene rule | PMID
Acylamide aminohydrolase | Benzamide + H2O → Benzoate + NH3 | cytosol | 3.5.1.4 | vei:Veis_0353 or lagg:B0E33_10030 | -
Benzoyl phosphate phosphohydrolase | Benzoyl phosphate + H2O → Phosphate + H+ + Benzoate | cytosol | 3.6.1.7 | lng:BSQ50_06835 | -
vanillin:NAD oxidoreductase | Vanillin + H2O + NAD ⇌ Vanillate + NADH + 2 H+ | cytosol | 1.2.1.67 | pstg:E8M01_18255 | -